# Microbial metabolism in diverse environments - Thalassobaculum sp. OXR-137 (part 1 of 2)
KEGG pathway thar01120
Organism: Thalassobaculum sp. OXR-137 (Prokaryotes > Bacteria > Alphaproteobacteria > Thalassobaculum)
The steps and any description are KEGG's general ones. This genome's genes are matched to them by orthology.
Class: Pathway map

Pentose phosphate pathway, non-oxidative phase, fructose-6P => ribose-5P (module M00007, complete in this genome):
(1) D-Fructose 6-phosphate + D-Glyceraldehyde 3-phosphate <=> D-Erythrose 4-phosphate + D-Xylulose 5-phosphate (R01067, EC 2.2.1.1). Catalysed by transketolase: T8K17_08695, T8K17_08700, tkt (T8K17_12290).
(2) D-Erythrose 4-phosphate + D-Fructose 6-phosphate <=> Sedoheptulose 7-phosphate + D-Glyceraldehyde 3-phosphate. Sedoheptulose 7-phosphate + D-Glyceraldehyde 3-phosphate <=> D-Erythrose 4-phosphate + D-Fructose 6-phosphate (R08575, EC 2.2.1.2). Catalysed by transaldolase: fsa (T8K17_04665), T8K17_08660.
(3) Sedoheptulose 7-phosphate + D-Glyceraldehyde 3-phosphate <=> D-Ribose 5-phosphate + D-Xylulose 5-phosphate (R01641, EC 2.2.1.1). Catalysed by transketolase: T8K17_08695, T8K17_08700, tkt.
(4) D-Xylulose 5-phosphate <=> D-Ribulose 5-phosphate. D-Ribulose 5-phosphate <=> D-Xylulose 5-phosphate (R01529, EC 5.1.3.1). Catalysed by ribulose-phosphate 3-epimerase: rpe (T8K17_04125).
(5) D-Ribulose 5-phosphate <=> D-Ribose 5-phosphate. D-Ribose 5-phosphate <=> D-Ribulose 5-phosphate (R01056, EC 5.3.1.6). Catalysed by ribose 5-phosphate isomerase B: rpiB (T8K17_18815).

Assimilatory sulfate reduction, sulfate => H2S (module M00176, complete in this genome):
(1) Sulfate <=> Adenylyl sulfate. ATP + Sulfate <=> Diphosphate + Adenylyl sulfate (R00529, EC 2.7.7.4). Catalysed by bifunctional enzyme CysN/CysC: cysC (T8K17_16700); sulfate adenylyltransferase subunit 2: cysD (T8K17_16705).
(2) Adenylyl sulfate <=> 3'-Phosphoadenylyl sulfate. ATP + Adenylyl sulfate <=> ADP + 3'-Phosphoadenylyl sulfate (R00509, EC 2.7.1.25). Catalysed by bifunctional enzyme CysN/CysC: cysC.
(3) 3'-Phosphoadenylyl sulfate <=> Sulfite. Thioredoxin + 3'-Phosphoadenylyl sulfate <=> Thioredoxin disulfide + Sulfite + Adenosine 3',5'-bisphosphate (R02021, EC 1.8.4.8). Catalysed by phosphoadenosine phosphosulfate reductase: T8K17_03200.
(4) Sulfite <=> Hydrogen sulfide. Hydrogen sulfide + 3 NADP+ + 3 H2O <=> Sulfite + 3 NADPH + 3 H+ (R00858, EC 1.8.1.2). Catalysed by sulfite reductase (NADPH) flavoprotein alpha-component: T8K17_04070; sulfite reductase (NADPH) hemoprotein beta-component: T8K17_07520.

CAM (Crassulacean acid metabolism), light (module M00169, complete in this genome):
(1) (S)-Malate <=> Pyruvate + CO2. (S)-Malate + NADP+ <=> Pyruvate + CO2 + NADPH + H+ (R00216, EC 1.1.1.40). Catalysed by malate dehydrogenase (oxaloacetate-decarboxylating)(NADP+): T8K17_05340, T8K17_23785.
(2) Pyruvate <=> Phosphoenolpyruvate. ATP + Pyruvate + Orthophosphate <=> AMP + Phosphoenolpyruvate + Diphosphate (R00206, EC 2.7.9.1). Catalysed by pyruvate, orthophosphate dikinase: ppdK (T8K17_24995).

Reductive pentose phosphate cycle (Calvin cycle) (module M00165, partly present):
(1) CO2 + D-Ribulose 1,5-bisphosphate <=> 3-Phospho-D-glycerate. Reaction R00024. No gene is listed for this step.
(2) 3-Phospho-D-glycerate <=> 3-Phospho-D-glyceroyl phosphate. ATP + 3-Phospho-D-glycerate <=> ADP + 3-Phospho-D-glyceroyl phosphate (R01512, EC 2.7.2.3). Catalysed by phosphoglycerate kinase: T8K17_04590.
(3) 3-Phospho-D-glyceroyl phosphate <=> D-Glyceraldehyde 3-phosphate. D-Glyceraldehyde 3-phosphate + Orthophosphate + NAD+ <=> 3-Phospho-D-glyceroyl phosphate + NADH + H+ (R01061, EC 1.2.1.12). Catalysed by glyceraldehyde 3-phosphate dehydrogenase (phosphorylating): gap (T8K17_12285).
(4) D-Glyceraldehyde 3-phosphate <=> Glycerone phosphate (R01015, EC 5.3.1.1). Catalysed by triosephosphate isomerase (TIM): tpiA (T8K17_18680).
(5) D-Glyceraldehyde 3-phosphate + Glycerone phosphate <=> D-Fructose 1,6-bisphosphate. D-Fructose 1,6-bisphosphate <=> Glycerone phosphate + D-Glyceraldehyde 3-phosphate (R01068, EC 4.1.2.13). Catalysed by fructose-bisphosphate aldolase, class I: T8K17_12280.
(6) D-Fructose 1,6-bisphosphate <=> D-Fructose 6-phosphate. D-Fructose 1,6-bisphosphate + H2O <=> D-Fructose 6-phosphate + Orthophosphate (R00762, EC 3.1.3.11). Catalysed by fructose-1,6-bisphosphatase II / sedoheptulose-1,7-bisphosphatase: glpX (T8K17_16315).
(7) D-Fructose 6-phosphate + D-Glyceraldehyde 3-phosphate <=> D-Erythrose 4-phosphate + D-Xylulose 5-phosphate. Reaction R01067 (T8K17_08695, T8K17_08700, tkt), as in step 1 of module M00007.
(8) D-Erythrose 4-phosphate + Glycerone phosphate <=> Sedoheptulose 1,7-bisphosphate. Sedoheptulose 1,7-bisphosphate <=> Glycerone phosphate + D-Erythrose 4-phosphate (R01829, EC 4.1.2.13). Catalysed by fructose-bisphosphate aldolase, class I: T8K17_12280.
(9) From the product of step 7: D-Erythrose 4-phosphate + D-Fructose 6-phosphate <=> Sedoheptulose 7-phosphate + D-Glyceraldehyde 3-phosphate. Reaction R08575 (fsa, T8K17_08660), as in step 2 of module M00007.
(10) From the product of step 8: Sedoheptulose 1,7-bisphosphate <=> Sedoheptulose 7-phosphate. Sedoheptulose 1,7-bisphosphate + H2O <=> Sedoheptulose 7-phosphate + Orthophosphate (R01845, EC 3.1.3.11, 3.1.3.37). Catalysed by fructose-1,6-bisphosphatase II / sedoheptulose-1,7-bisphosphatase: glpX.
(11) Sedoheptulose 7-phosphate + D-Glyceraldehyde 3-phosphate <=> D-Ribose 5-phosphate + D-Xylulose 5-phosphate. Reaction R01641 (T8K17_08695, T8K17_08700, tkt), as in step 3 of module M00007.
(12) D-Ribose 5-phosphate <=> D-Ribulose 5-phosphate. Reaction R01056 (rpiB), as in step 5 of module M00007.
(13) From the product of step 11: D-Xylulose 5-phosphate <=> D-Ribulose 5-phosphate. Reaction R01529 (rpe), as in step 4 of module M00007.
(14) D-Ribulose 5-phosphate <=> D-Ribulose 1,5-bisphosphate. Reaction R01523. No gene is listed for this step.

Pentose phosphate pathway (Pentose phosphate cycle) (module M00004, partly present):
(1) beta-D-Glucose 6-phosphate <=> D-Glucono-1,5-lactone 6-phosphate. Reaction R02736 or R10907. No gene is listed for this step.
(2) D-Glucono-1,5-lactone 6-phosphate <=> 6-Phospho-D-gluconate. Reaction R02035. No gene is listed for this step.
(3) 6-Phospho-D-gluconate <=> D-Ribulose 5-phosphate. 6-Phospho-D-gluconate + NADP+ <=> D-Ribulose 5-phosphate + CO2 + NADPH + H+ (R01528, EC 1.1.1.44). Catalysed by 6-phosphogluconate dehydrogenase: gndA (T8K17_17160). Alternatively: 6-Phospho-D-gluconate + NAD+ <=> D-Ribulose 5-phosphate + CO2 + NADH + H+ (R10221, EC 1.1.1.343). Catalysed by 6-phosphogluconate dehydrogenase: gndA.
(4) D-Ribulose 5-phosphate <=> D-Xylulose 5-phosphate. Reaction R01529 (rpe), as in step 4 of module M00007.
(5) From the product of step 3: D-Ribulose 5-phosphate <=> D-Ribose 5-phosphate. Reaction R01056 (rpiB), as in step 5 of module M00007.
(6) D-Ribose 5-phosphate + D-Xylulose 5-phosphate <=> Sedoheptulose 7-phosphate + D-Glyceraldehyde 3-phosphate. Reaction R01641 (T8K17_08695, T8K17_08700, tkt), as in step 3 of module M00007.
(7) Sedoheptulose 7-phosphate + D-Glyceraldehyde 3-phosphate <=> D-Erythrose 4-phosphate + D-Fructose 6-phosphate. Reaction R08575 (fsa, T8K17_08660), as in step 2 of module M00007.
(8) D-Erythrose 4-phosphate + D-Xylulose 5-phosphate <=> D-Fructose 6-phosphate + D-Glyceraldehyde 3-phosphate. Reaction R01067 (T8K17_08695, T8K17_08700, tkt), as in step 1 of module M00007.
(9) D-Fructose 6-phosphate <=> alpha-D-Glucose 6-phosphate. alpha-D-Glucose 6-phosphate <=> D-Fructose 6-phosphate (R13199, EC 5.3.1.9). Catalysed by glucose-6-phosphate isomerase: T8K17_05845.
(10) alpha-D-Glucose 6-phosphate <=> beta-D-Glucose 6-phosphate (R02739, EC 5.3.1.9). Catalysed by glucose-6-phosphate isomerase: T8K17_05845.

Ethylmalonyl pathway (module M00373, partly present):
(1) Acetyl-CoA <=> Acetoacetyl-CoA. 2 Acetyl-CoA <=> CoA + Acetoacetyl-CoA (R00238, EC 2.3.1.16, 2.3.1.9). Catalysed by acetyl-CoA C-acetyltransferase: T8K17_00765, T8K17_02290, T8K17_10010, T8K17_20015.
(2) Acetoacetyl-CoA <=> (R)-3-Hydroxybutanoyl-CoA. (R)-3-Hydroxybutanoyl-CoA + NADP+ <=> Acetoacetyl-CoA + NADPH + H+ (R01977, EC 1.1.1.36). Catalysed by acetoacetyl-CoA reductase: phbB (T8K17_02295).
(3) (R)-3-Hydroxybutanoyl-CoA <=> Crotonoyl-CoA. (R)-3-Hydroxybutanoyl-CoA <=> Crotonoyl-CoA + H2O (R03027, EC 4.2.1.55). Catalysed by 3-hydroxybutyryl-CoA dehydratase: T8K17_05810.
(4) Crotonoyl-CoA <=> (2S)-Ethylmalonyl-CoA. Reaction R09291. No gene is listed for this step.
(5) (2S)-Ethylmalonyl-CoA <=> (2R)-Ethylmalonyl-CoA (R09979, EC 5.1.99.1). Catalysed by methylmalonyl-CoA/ethylmalonyl-CoA epimerase: mce (T8K17_18845).
(6) (2R)-Ethylmalonyl-CoA <=> (2S)-Methylsuccinyl-CoA. Reaction R09292. No gene is listed for this step.
(7) (2S)-Methylsuccinyl-CoA <=> 2-Methylfumaryl-CoA. (2S)-Methylsuccinyl-CoA + Electron-transferring flavoprotein <=> 2-Methylfumaryl-CoA + Reduced electron-transferring flavoprotein (R09293, EC 1.3.8.12). Catalysed by (2S)-methylsuccinyl-CoA dehydrogenase: T8K17_03760.
(8) 2-Methylfumaryl-CoA <=> L-erythro-3-Methylmalyl-CoA. Reaction R05076. No gene is listed for this step.
(9) L-erythro-3-Methylmalyl-CoA <=> Propanoyl-CoA + Glyoxylate. Reaction R00934. No gene is listed for this step.
(10) Glyoxylate <=> L-Malyl-CoA. Reaction R00473. No gene is listed for this step.
(11) L-Malyl-CoA <=> (S)-Malate. Reaction R10612. No gene is listed for this step.
(12) From the product of step 9: Propanoyl-CoA <=> (S)-Methylmalonyl-CoA. ATP + Propanoyl-CoA + HCO3- <=> ADP + Orthophosphate + (S)-Methylmalonyl-CoA (R01859, EC 6.4.1.3). Catalysed by propionyl-CoA carboxylase alpha subunit: T8K17_24555; propionyl-CoA carboxylase beta subunit: T8K17_24560.
(13) (S)-Methylmalonyl-CoA <=> (R)-Methylmalonyl-CoA. (R)-Methylmalonyl-CoA <=> (S)-Methylmalonyl-CoA (R02765, EC 5.1.99.1). Catalysed by methylmalonyl-CoA/ethylmalonyl-CoA epimerase: mce.
(14) (R)-Methylmalonyl-CoA <=> Succinyl-CoA (R00833, EC 5.4.99.2). Catalysed by methylmalonyl-CoA mutase: T8K17_10855, scpA (T8K17_10860).

Reductive citrate cycle (Arnon-Buchanan cycle) (module M00173, partly present):
(1) Acetyl-CoA <=> Pyruvate. Reaction R01196 or R10866. No gene is listed for this step.
(2) Pyruvate <=> Phosphoenolpyruvate. Reaction R00206 (ppdK), as in step 2 of module M00169.
(3) Phosphoenolpyruvate <=> Oxaloacetate. Reaction R00345. No gene is listed for this step.
(4) Oxaloacetate <=> (S)-Malate. (S)-Malate + NAD+ <=> Oxaloacetate + NADH + H+ (R00342, EC 1.1.1.37). Catalysed by malate dehydrogenase: mdh (T8K17_04625).
(5) (S)-Malate <=> Fumarate. (S)-Malate <=> Fumarate + H2O (R01082, EC 4.2.1.2). Catalysed by fumarate hydratase, class I: T8K17_00655; fumarate hydratase, class II: fumC (T8K17_14395).
(6) Fumarate <=> Succinate. Quinone + Succinate <=> Hydroquinone + Fumarate (R02164, EC 1.3.5.1). Catalysed by succinate dehydrogenase flavoprotein subunit: sdhA (T8K17_04415); succinate dehydrogenase iron-sulfur subunit: T8K17_04410; succinate dehydrogenase cytochrome b subunit: sdhC (T8K17_04425); succinate dehydrogenase membrane anchor subunit: sdhD (T8K17_04420).
(7) Succinate <=> Succinyl-CoA. ATP + Succinate + CoA <=> ADP + Orthophosphate + Succinyl-CoA (R00405, EC 6.2.1.5). Catalysed by succinyl-CoA synthetase alpha subunit: sucD (T8K17_04635); succinyl-CoA synthetase beta subunit: sucC (T8K17_04630).
(8) Succinyl-CoA <=> 2-Oxoglutarate. Reaction R01197. No gene is listed for this step.
(9) 2-Oxoglutarate <=> Isocitrate. Isocitrate + NADP+ <=> 2-Oxoglutarate + CO2 + NADPH + H+ (R00267, EC 1.1.1.42). Catalysed by isocitrate dehydrogenase: T8K17_19705.
(10) Isocitrate <=> cis-Aconitate. Isocitrate <=> cis-Aconitate + H2O (R01900, EC 4.2.1.3). Catalysed by aconitate hydratase: acnA (T8K17_07600).
(11) cis-Aconitate <=> Citrate. Citrate <=> cis-Aconitate + H2O (R01325, EC 4.2.1.3). Catalysed by aconitate hydratase: acnA.
(12) Citrate <=> (3S)-Citryl-CoA. Reaction R01322. No gene is listed for this step.
(13) (3S)-Citryl-CoA <=> Oxaloacetate + Acetyl-CoA. Reaction R00354. No gene is listed for this step.

Formaldehyde assimilation, serine pathway (module M00346, partly present):
(1) Glycine <=> L-Serine. 5,10-Methylenetetrahydrofolate + Glycine + H2O <=> Tetrahydrofolate + L-Serine (R00945, EC 2.1.2.1). Catalysed by glycine hydroxymethyltransferase: T8K17_04150, glyA (T8K17_18810).
(2) L-Serine <=> Hydroxypyruvate. L-Serine + Glyoxylate <=> Hydroxypyruvate + Glycine (R00588, EC 2.6.1.45). Catalysed by alanine-glyoxylate transaminase / serine-glyoxylate transaminase / serine-pyruvate transaminase: T8K17_03965, T8K17_06565, T8K17_10055.
(3) Hydroxypyruvate <=> D-Glycerate. D-Glycerate + NAD+ <=> Hydroxypyruvate + NADH + H+ (R01388, EC 1.1.1.26, 1.1.1.81). Catalysed by glyoxylate reductase: T8K17_03595; glyoxylate/hydroxypyruvate reductase: T8K17_08145, T8K17_08150.
(4) D-Glycerate <=> 2-Phospho-D-glycerate. D-Glycerate + ATP <=> 2-Phospho-D-glycerate + ADP (R08572, EC 2.7.1.165). Catalysed by glycerate 2-kinase: T8K17_10000.
(5) 2-Phospho-D-glycerate <=> Phosphoenolpyruvate. 2-Phospho-D-glycerate <=> Phosphoenolpyruvate + H2O (R00658, EC 4.2.1.11). Catalysed by enolase 1/2/3: eno (T8K17_18635), eno (T8K17_20610).
(6) Phosphoenolpyruvate <=> Oxaloacetate. Reaction R00345. No gene is listed for this step.
(7) Oxaloacetate <=> (S)-Malate. Reaction R00342 (mdh), as in step 4 of module M00173.
(8) (S)-Malate <=> L-Malyl-CoA. Reaction R01256. No gene is listed for this step.
(9) L-Malyl-CoA <=> Glyoxylate. Reaction R00473. No gene is listed for this step.
(10) Glyoxylate <=> Glycine. Reaction R00588 (T8K17_03965, T8K17_06565, T8K17_10055), as in step 2 of module M00346.

Semi-phosphorylative Entner-Doudoroff pathway, gluconate => glycerate-3P (module M00308, partly present):
(1) D-Gluconic acid <=> 2-Dehydro-3-deoxy-D-gluconate. Reaction R01538. No gene is listed for this step.
(2) 2-Dehydro-3-deoxy-D-gluconate <=> 2-Dehydro-3-deoxy-6-phospho-D-gluconate. ATP + 2-Dehydro-3-deoxy-D-gluconate <=> ADP + 2-Dehydro-3-deoxy-6-phospho-D-gluconate (R01541, EC 2.7.1.45). Catalysed by 2-dehydro-3-deoxygluconokinase: T8K17_19090.
(3) 2-Dehydro-3-deoxy-6-phospho-D-gluconate <=> D-Glyceraldehyde 3-phosphate + Pyruvate (R05605, EC 4.1.2.14). Catalysed by 2-dehydro-3-deoxyphosphogluconate aldolase / (4S)-4-hydroxy-2-oxoglutarate aldolase: eda (T8K17_03840).
(4) D-Glyceraldehyde 3-phosphate <=> 3-Phospho-D-glyceroyl phosphate. Reaction R01061 (gap), as in step 3 of module M00165.
(5) 3-Phospho-D-glyceroyl phosphate <=> 3-Phospho-D-glycerate. Reaction R01512 (T8K17_04590), as in step 2 of module M00165.

Ectoine biosynthesis, aspartate => ectoine (module M00033, partly present):
(1) L-Aspartate <=> 4-Phospho-L-aspartate. ATP + L-Aspartate <=> ADP + 4-Phospho-L-aspartate (R00480, EC 2.7.2.4). Catalysed by aspartate kinase: T8K17_09160.
(2) 4-Phospho-L-aspartate <=> L-Aspartate 4-semialdehyde. L-Aspartate 4-semialdehyde + Orthophosphate + NADP+ <=> 4-Phospho-L-aspartate + NADPH + H+ (R02291, EC 1.2.1.11). Catalysed by aspartate-semialdehyde dehydrogenase: T8K17_06010.
(3) L-Aspartate 4-semialdehyde <=> L-2,4-Diaminobutanoate. L-Glutamate + L-Aspartate 4-semialdehyde <=> 2-Oxoglutarate + L-2,4-Diaminobutanoate (R06977, EC 2.6.1.76). Catalysed by diaminobutyrate-2-oxoglutarate transaminase: ectB (T8K17_15620); L-2,4-diaminobutyrate transaminase: T8K17_21655.
(4) L-2,4-Diaminobutanoate <=> N(gamma)-Acetyldiaminobutyrate. Reaction R06978. No gene is listed for this step.
(5) N(gamma)-Acetyldiaminobutyrate <=> Ectoine. Reaction R06979. No gene is listed for this step.

Catechol ortho-cleavage, catechol => 3-oxoadipate (module M00568, partly present):
(1) Catechol <=> cis,cis-Muconate. Catechol + Oxygen <=> cis,cis-Muconate (R00817, EC 1.13.11.1). Catalysed by catechol 1,2-dioxygenase: T8K17_03120.
(2) cis,cis-Muconate <=> (S)-5-Oxo-2,5-dihydrofuran-2-acetate. Reaction R06989. No gene is listed for this step.
(3) (S)-5-Oxo-2,5-dihydrofuran-2-acetate <=> 2-Oxo-2,3-dihydrofuran-5-acetate. Reaction R06990. No gene is listed for this step.
(4) 2-Oxo-2,3-dihydrofuran-5-acetate <=> 3-Oxoadipate. 2-Oxo-2,3-dihydrofuran-5-acetate + H2O <=> 3-Oxoadipate (R02991, EC 3.1.1.24). Catalysed by 3-oxoadipate enol-lactonase: pcaD (T8K17_06345), pcaD (T8K17_10155), T8K17_19240.

Dimethylsulfoniopropionate (DMSP) degradation, demethylation pathway, DMSP => methanethiol (module M00990, partly present):
(1) S,S-Dimethyl-beta-propiothetin <=> 3-(Methylthio)propanoate. Reaction R10333. No gene is listed for this step.
(2) 3-(Methylthio)propanoate <=> 3-(Methylthio)propanoyl-CoA. ATP + 3-(Methylthio)propanoate + CoA <=> AMP + Diphosphate + 3-(Methylthio)propanoyl-CoA (R10820, EC 6.2.1.44). Catalysed by 3-(methylthio)propionyl---CoA ligase: T8K17_03380, T8K17_14580, T8K17_19005.
(3) 3-(Methylthio)propanoyl-CoA <=> 3-(Methylthio)acryloyl-CoA. 3-(Methylthio)propanoyl-CoA + Acceptor <=> 3-(Methylthio)acryloyl-CoA + Reduced acceptor (R11130, EC 1.3.99.41). Catalysed by 3-(methylsulfanyl)propanoyl-CoA dehydrogenase: T8K17_03360.
(4) 3-(Methylthio)acryloyl-CoA <=> Methanethiol + Acetaldehyde. Reaction R10936. No gene is listed for this step.

Further reactions:
Acetyl-CoA <=> Malonyl-CoA. ATP + Acetyl-CoA + HCO3- <=> ADP + Orthophosphate + Malonyl-CoA (R00742, EC 6.4.1.2). Catalysed by acetyl-CoA carboxylase, biotin carboxylase subunit: accC (T8K17_23850); acetyl-CoA carboxylase carboxyl transferase subunit alpha: T8K17_01355; acetyl-CoA carboxylase carboxyl transferase subunit beta: accD (T8K17_09220); acetyl-CoA carboxylase biotin carboxyl carrier protein: accB (T8K17_23845).
3-Hydroxypropionyl-CoA <=> Propenoyl-CoA. 3-Hydroxypropionyl-CoA <=> Propenoyl-CoA + H2O (R03045, EC 4.2.1.17). Catalysed by enoyl-CoA hydratase: T8K17_04230.
2-Methylfumaryl-CoA <=> 3-Methylfumaryl-CoA (R09283, EC 5.4.1.3). Catalysed by 2-methylfumaryl-CoA isomerase: T8K17_09585.
Crotonoyl-CoA <=> (S)-3-Hydroxybutanoyl-CoA. (S)-3-Hydroxybutanoyl-CoA <=> Crotonoyl-CoA + H2O (R03026, EC 4.2.1.17). Catalysed by enoyl-CoA hydratase: T8K17_04230.
(S)-3-Hydroxybutanoyl-CoA <=> Acetoacetyl-CoA. (S)-3-Hydroxybutanoyl-CoA + NAD+ <=> Acetoacetyl-CoA + NADH + H+ (R01975, EC 1.1.1.35). Catalysed by 3-hydroxyacyl-CoA dehydrogenase: T8K17_19610.
2-Hydroxymuconate <=> gamma-Oxalocrotonate (R03966, EC 5.3.2.6). Catalysed by 4-oxalocrotonate tautomerase: T8K17_15950.
2-Hydroxy-5-methyl-cis,cis-muconate <=> 2-Oxo-5-methyl-cis-muconate (R05389, EC 5.3.2.6). Catalysed by 4-oxalocrotonate tautomerase: T8K17_15950.
2-Oxoglutarate + Acetyl-CoA <=> (R)-2-Hydroxybutane-1,2,4-tricarboxylate. Acetyl-CoA + H2O + 2-Oxoglutarate <=> (R)-2-Hydroxybutane-1,2,4-tricarboxylate + CoA (R00271, EC 2.3.3.14). Catalysed by homocitrate synthase: T8K17_00425.
Oxaloacetate + Acetyl-CoA <=> Citrate. Citrate + CoA <=> Acetyl-CoA + H2O + Oxaloacetate (R00351, EC 2.3.3.1). Catalysed by citrate synthase: T8K17_15260, T8K17_16605.
Isocitrate <=> Oxalosuccinate. Isocitrate + NADP+ <=> Oxalosuccinate + NADPH + H+ (R01899, EC 1.1.1.42). Catalysed by isocitrate dehydrogenase: T8K17_19705.
Oxalosuccinate <=> 2-Oxoglutarate. Oxalosuccinate <=> 2-Oxoglutarate + CO2 (R00268, EC 1.1.1.42). Catalysed by isocitrate dehydrogenase: T8K17_19705.
2-Oxoglutarate <=> L-Glutamate. L-Glutamate + NADP+ + H2O <=> 2-Oxoglutarate + Ammonia + NADPH + H+ (R00248, EC 1.4.1.13, 1.4.1.4). Catalysed by glutamate dehydrogenase (NADP+): T8K17_14080; glutamate synthase (NADPH) large chain: gltB (T8K17_03450); glutamate synthase (NADPH) small chain: T8K17_03455.
5-Oxopentanoate <=> Glutarate. 5-Oxopentanoate + NAD+ + H2O <=> Glutarate + NADH + H+ (R02401, EC 1.2.1.20). Catalysed by succinate-semialdehyde dehydrogenase / glutarate-semialdehyde dehydrogenase: T8K17_22220.
Glutarate <=> Glutaryl-CoA. Glutarate + Succinyl-CoA <=> Glutaryl-CoA + Succinate (R13035, EC 2.8.3.-). Catalysed by glutaryl-CoA transferase: T8K17_10890, T8K17_20380.
Glutaryl-CoA <=> Crotonoyl-CoA. Glutaryl-CoA + Electron-transferring flavoprotein <=> Crotonoyl-CoA + Reduced electron-transferring flavoprotein + CO2 (R02488, EC 1.3.8.6). Catalysed by glutaryl-CoA dehydrogenase: T8K17_18830.
L-Lysine <=> D-Lysine (R00460, EC 5.1.1.10). Catalysed by amino-acid racemase: T8K17_21950.
Delta1-Piperideine-2-carboxylate <=> L-Pipecolate. L-Pipecolate + NADP+ <=> Delta1-Piperideine-2-carboxylate + NADPH + H+ (R02203, EC 1.5.1.21). Catalysed by delta1-piperideine-2-carboxylate reductase: T8K17_10710.
trans-3-Hydroxycinnamate <=> trans-2,3-Dihydroxycinnamate. trans-3-Hydroxycinnamate + Oxygen + NADH + H+ <=> trans-2,3-Dihydroxycinnamate + H2O + NAD+ (R06787, EC 1.14.13.127). Catalysed by 3-(3-hydroxy-phenyl)propionate hydroxylase: T8K17_15025.
2-(1,2-Epoxy-1,2-dihydrophenyl)acetyl-CoA <=> 2-Oxepin-2(3H)-ylideneacetyl-CoA (R09837, EC 5.3.3.18). Catalysed by 2-(1,2-epoxy-1,2-dihydrophenyl)acetyl-CoA isomerase: T8K17_03895, T8K17_19545.
3-Oxo-5,6-dehydrosuberyl-CoA <=> 5-Carboxy-2-pentenoyl-CoA. 3-Oxo-5,6-dehydrosuberyl-CoA + CoA <=> 5-Carboxy-2-pentenoyl-CoA + Acetyl-CoA (R09839, EC 2.3.1.223). Catalysed by 2-(1,2-epoxy-1,2-dihydrophenyl)acetyl-CoA isomerase: T8K17_03895, T8K17_19545.
5-Carboxy-2-pentenoyl-CoA <=> (3S)-3-Hydroxyadipyl-CoA. 5-Carboxy-2-pentenoyl-CoA + H2O <=> (3S)-3-Hydroxyadipyl-CoA (R06942, EC 4.2.1.17). Catalysed by enoyl-CoA hydratase: T8K17_04230.
(3S)-3-Hydroxyadipyl-CoA <=> 3-Oxoadipyl-CoA. (3S)-3-Hydroxyadipyl-CoA + NAD+ <=> 3-Oxoadipyl-CoA + NADH + H+ (R06941, EC 1.1.1.157). Catalysed by 3-hydroxybutyryl-CoA dehydrogenase: T8K17_06175, T8K17_17445, T8K17_23665, T8K17_25035.
3-Oxoadipyl-CoA <=> Succinyl-CoA. Succinyl-CoA + Acetyl-CoA <=> CoA + 3-Oxoadipyl-CoA (R00829, EC 2.3.1.16, 2.3.1.174). Catalysed by acetyl-CoA acyltransferase: T8K17_20015; 3-oxoadipyl-CoA thiolase: pcaF (T8K17_23670).
Acetate <=> Acetyl-CoA. ATP + Acetate + CoA <=> AMP + Diphosphate + Acetyl-CoA (R00235, EC 6.2.1.1). Catalysed by acetyl-CoA synthetase: T8K17_07385, T8K17_09065, acs (T8K17_12200).
Formate + Tetrahydrofolate <=> 10-Formyltetrahydrofolate. Tetrahydrofolate + Formate + ATP <=> ADP + Orthophosphate + 10-Formyltetrahydrofolate (R00943, EC 6.3.4.3). Catalysed by formate--tetrahydrofolate ligase: T8K17_10585.
10-Formyltetrahydrofolate <=> 5,10-Methenyltetrahydrofolate. 5,10-Methenyltetrahydrofolate + H2O <=> 10-Formyltetrahydrofolate + H+ (R01655, EC 3.5.4.9). Catalysed by methylenetetrahydrofolate dehydrogenase (NADP+) / methenyltetrahydrofolate cyclohydrolase: T8K17_13535.
5,10-Methenyltetrahydrofolate <=> 5,10-Methylenetetrahydrofolate. 5,10-Methylenetetrahydrofolate + NADP+ <=> 5,10-Methenyltetrahydrofolate + NADPH (R01220, EC 1.5.1.5). Catalysed by methylenetetrahydrofolate dehydrogenase (NADP+) / methenyltetrahydrofolate cyclohydrolase: T8K17_13535.
5,10-Methylenetetrahydrofolate <=> 5-Methyltetrahydrofolate. 5-Methyltetrahydrofolate + NAD+ <=> 5,10-Methylenetetrahydrofolate + NADH + H+ (R07168, EC 1.5.1.54). Catalysed by methylenetetrahydrofolate reductase (NADH): T8K17_10770, metF (T8K17_10800).
Maleic acid <=> Fumarate (R01087, EC 5.2.1.1). Catalysed by maleate isomerase: T8K17_15400, T8K17_16990.
(2R)-3-Sulfolactate <=> 3-Sulfopyruvate. (2R)-3-Sulfolactate + NAD+ <=> 3-Sulfopyruvate + NADH + H+ (R07136, EC 1.1.1.37). Catalysed by malate dehydrogenase: mdh.
Trimethylamine <=> 2-(Methylthio)ethanesulfonate. Trimethylamine + Coenzyme M <=> 2-(Methylthio)ethanesulfonate + Dimethylamine (R09124, EC 2.1.1.250). Catalysed by trimethylamine---corrinoid protein Co-methyltransferase: T8K17_08735, T8K17_14450.
S,S-Dimethyl-beta-propiothetin <=> Dimethyl sulfide + Acrylic acid (R02574, EC 4.4.1.3). Catalysed by dimethylpropiothetin dethiomethylase: T8K17_01460.
D-Fructose 6-phosphate <=> D-Fructose 1,6-bisphosphate. ATP + D-Fructose 6-phosphate <=> ADP + D-Fructose 1,6-bisphosphate (R00756, EC 2.7.1.11). Catalysed by ATP-dependent phosphofructokinase / diphosphate-dependent phosphofructokinase: T8K17_10915.
Oxaloacetate <=> Phosphoenolpyruvate. ATP + Oxaloacetate <=> ADP + Phosphoenolpyruvate + CO2 (R00341, EC 4.1.1.49). Catalysed by phosphoenolpyruvate carboxykinase (ATP): T8K17_04595.
Ectoine <=> N(alpha)-Acetyl-L-2,4-diaminobutyrate. Ectoine + H2O <=> N(alpha)-Acetyl-L-2,4-diaminobutyrate (R09800, EC 3.5.4.44). Catalysed by ectoine hydrolase: T8K17_19485.
4,5-Dihydroxyphthalate <=> 3,4-Dihydroxybenzoate. 4,5-Dihydroxyphthalate <=> 3,4-Dihydroxybenzoate + CO2 (R01635, EC 4.1.1.55). Catalysed by 4,5-dihydroxyphthalate decarboxylase: T8K17_14035.
Nitrite <=> Nitrate. Nitrite + Acceptor + H2O <=> Nitrate + Reduced acceptor (R00798, EC 1.7.99.-). Catalysed by nitrate reductase (cytochrome): napA (T8K17_26110).
(Z)-But-2-ene-1,2,3-tricarboxylate <=> (2S,3R)-3-Hydroxybutane-1,2,3-tricarboxylate. (2S,3R)-3-Hydroxybutane-1,2,3-tricarboxylate <=> (Z)-But-2-ene-1,2,3-tricarboxylate + H2O (R04425, EC 4.2.1.99). Catalysed by aconitate hydratase A / 2-methylisocitrate dehydratase: acnA.
Acetaldehyde <=> Acetate. Acetaldehyde + NAD+ + H2O <=> Acetate + NADH + H+ (R00710, EC 1.2.1.3). Catalysed by aldehyde dehydrogenase (NAD+): T8K17_07250, T8K17_17595.
Acetate <=> Acetyl-CoA. ATP + Acetate + CoA <=> ADP + Acetyl-CoA + Orthophosphate (R00229, EC 6.2.1.13). Catalysed by acetate---CoA ligase (ADP-forming): T8K17_06625, T8K17_23750.
Glycolate <=> Glyoxylate. Glycolate + NADP+ <=> Glyoxylate + NADPH + H+ (R00465, EC 1.1.1.79). Catalysed by glyoxylate/hydroxypyruvate reductase: T8K17_08145, T8K17_08150.
Glycolate <=> Glyoxylate. Glycolate + Oxygen <=> Glyoxylate + Hydrogen peroxide (R00475, EC 1.1.3.15). Catalysed by glycolate dehydrogenase FAD-linked subunit: T8K17_23810; glycolate dehydrogenase FAD-binding subunit: T8K17_23805; glycolate dehydrogenase iron-sulfur subunit: glcF (T8K17_23800).
Glycolate <=> Glyoxylate. Glycolate + Acceptor <=> Glyoxylate + Reduced acceptor (R00476, EC 1.1.99.14). Catalysed by glycolate dehydrogenase FAD-linked subunit: T8K17_23810; glycolate dehydrogenase FAD-binding subunit: T8K17_23805; glycolate dehydrogenase iron-sulfur subunit: glcF.
Glycolate <=> Glyoxylate. Glycolate + NAD+ <=> Glyoxylate + NADH + H+ (R00717, EC 1.1.1.26). Catalysed by glyoxylate reductase: T8K17_03595.
Fumarate + Acetoacetate <=> 4-Fumarylacetoacetate. Acetoacetate + Fumarate <=> 4-Fumarylacetoacetate + H2O (R01364, EC 3.7.1.2). Catalysed by fumarylacetoacetase: fahA (T8K17_15035).
(S)-Malate <=> Glyoxylate. (S)-Malate + CoA <=> Acetyl-CoA + H2O + Glyoxylate (R00472, EC 2.3.3.9). Catalysed by malate synthase: T8K17_00820.
Pyruvate <=> Phosphoenolpyruvate. ATP + Pyruvate <=> ADP + Phosphoenolpyruvate (R00200, EC 2.7.1.40). Catalysed by pyruvate kinase: pyk (T8K17_10030).
Phosphonoacetaldehyde <=> Acetaldehyde. Phosphonoacetaldehyde + H2O <=> Acetaldehyde + Orthophosphate (R00747, EC 3.11.1.1). Catalysed by phosphonoacetaldehyde hydrolase: phnX (T8K17_22060).
Pyruvate <=> Acetyl-CoA. Pyruvate + CoA + NAD+ <=> Acetyl-CoA + CO2 + NADH + H+ (R00209, EC 1.2.1.104). Catalysed by pyruvate dehydrogenase E1 component subunit alpha: pdhA (T8K17_18620); pyruvate dehydrogenase E1 component subunit beta: T8K17_18615; pyruvate dehydrogenase E1 component: T8K17_21025; dihydrolipoyl dehydrogenase: lpdA (T8K17_04650), lpdA (T8K17_18605), lpdA (T8K17_21075); pyruvate dehydrogenase E2 component (dihydrolipoyllysine-residue acetyltransferase): T8K17_18610.
Pyruvate + Succinate semialdehyde <=> 2,4-Dihydroxyhept-2-enedioate. Succinate semialdehyde + Pyruvate <=> 2,4-Dihydroxyhept-2-enedioate (R01647, EC 4.1.2.52). Catalysed by 4-hydroxy-2-oxoheptanedioate aldolase: T8K17_05595, T8K17_19105.
Succinate semialdehyde <=> Succinate. Succinate semialdehyde + NAD+ + H2O <=> Succinate + NADH + H+ (R00713, EC 1.2.1.16). Catalysed by succinate-semialdehyde dehydrogenase / glutarate-semialdehyde dehydrogenase: T8K17_22220.
Succinate semialdehyde <=> Succinate. Succinate semialdehyde + NADP+ + H2O <=> Succinate + NADPH + H+ (R00714, EC 1.2.1.16, 1.2.1.79). Catalysed by succinate-semialdehyde dehydrogenase / glutarate-semialdehyde dehydrogenase: T8K17_22220.
(S)-3-Hydroxybutanoyl-CoA <=> Acetoacetyl-CoA. (S)-3-Hydroxybutanoyl-CoA + NADP+ <=> Acetoacetyl-CoA + NADPH + H+ (R01976, EC 1.1.1.157). Catalysed by 3-hydroxybutyryl-CoA dehydrogenase: T8K17_06175, T8K17_17445, T8K17_23665, T8K17_25035.
4-Methylcatechol <=> 3-Methyl-cis,cis-hexadienedioate. 4-Methylcatechol + Oxygen <=> 3-Methyl-cis,cis-hexadienedioate (R05299, EC 1.13.11.1). Catalysed by catechol 1,2-dioxygenase: T8K17_03120.
L-Glutamate <=> L-Glutamine. 2 L-Glutamate + NADP+ <=> L-Glutamine + 2-Oxoglutarate + NADPH + H+ (R00114, EC 1.4.1.13). Catalysed by glutamate synthase (NADPH) large chain: gltB; glutamate synthase (NADPH) small chain: T8K17_03455.
L-Glutamate <=> 2-Oxoglutarate. L-Glutamate + NAD+ + H2O <=> 2-Oxoglutarate + Ammonia + NADH + H+ (R00243, EC 1.4.1.2). Catalysed by glutamate dehydrogenase: T8K17_04290.
2-Oxoglutarate <=> Succinyl-CoA. 2-Oxoglutarate + CoA + NAD+ <=> Succinyl-CoA + CO2 + NADH + H+ (R08549, EC 1.2.1.105). Catalysed by 2-oxoglutarate dehydrogenase E1 component: T8K17_04640, T8K17_24390; dihydrolipoyl dehydrogenase: lpdA; 2-oxoglutarate dehydrogenase E2 component (dihydrolipoamide succinyltransferase): odhB (T8K17_04645).
4-Aminobutanoate <=> Succinate semialdehyde. 4-Aminobutanoate + Pyruvate <=> Succinate semialdehyde + L-Alanine (R10178, EC 2.6.1.96). Catalysed by 4-aminobutyrate---pyruvate transaminase: T8K17_11940.
L-Glutamate <=> L-Glutamyl-tRNA(Glu). tRNA(Glu) + L-Glutamate + ATP <=> L-Glutamyl-tRNA(Glu) + Diphosphate + AMP (R05578, EC 6.1.1.17). Catalysed by glutamyl-tRNA synthetase: gltX (T8K17_08330), gltX (T8K17_16610).
L-Glutamyl-tRNA(Glu) <=> (S)-4-Amino-5-oxopentanoate. L-Glutamyl-tRNA(Glu) + NADPH + H+ <=> (S)-4-Amino-5-oxopentanoate + tRNA(Glu) + NADP+ (R04109, EC 1.2.1.70). Catalysed by glutamyl-tRNA reductase: hemA (T8K17_09180).
(S)-4-Amino-5-oxopentanoate <=> 5-Aminolevulinate. 5-Aminolevulinate <=> (S)-4-Amino-5-oxopentanoate (R02272, EC 5.4.3.8). Catalysed by glutamate-1-semialdehyde 2,1-aminomutase: T8K17_01675, T8K17_17030, T8K17_24490.
5-Aminolevulinate <=> Porphobilinogen. 2 5-Aminolevulinate <=> Porphobilinogen + 2 H2O (R00036, EC 4.2.1.24). Catalysed by porphobilinogen synthase: hemB (T8K17_16465).
Porphobilinogen <=> Hydroxymethylbilane. 4 Porphobilinogen + H2O <=> Hydroxymethylbilane + 4 Ammonia (R00084, EC 2.5.1.61). Catalysed by hydroxymethylbilane synthase: hemC (T8K17_05640).
Hydroxymethylbilane <=> Uroporphyrinogen III. Hydroxymethylbilane <=> Uroporphyrinogen III + H2O (R03165, EC 4.2.1.75). Catalysed by uroporphyrinogen-III synthase: T8K17_05635.
